Rpom_0 (C-CoMP-STC/rpom-fba): atrazine degradation I (aerobic)
Organism: an organism or community that the file does not name
3 reactions and 3 genes.
The model file names no subsystems; reactions are grouped by the subsystem or pathway that their identifiers have in BiGG, VMH, KEGG or MetaCyc, so a group may be only a fragment of its pathway.

reaction | equation | compartment | EC | gene rule | PMID
3.8.1.8-RXN: Atrazine chlorohydrolase | atrazine + H2O => chloride + hydroxyatrazine + H+ | cytosol | 3.8.1.8 | x(1073) | -
R122-RXN: 4-(Ethylamino)-2-hydroxy-6-(isopropylamino)-1,3,5-triazine | hydroxyatrazine + H+ + H2O <=> ethylamine + N-isopropylammelide | cytosol | 3.5.4.43 | x(1073) | -
R123-RXN: N-Isopropylammelide isopropylaminohydrolase | N-isopropylammelide + H+ + H2O => cyanurate + isopropylamine | cytosol | 3.5.4.42 | x(928) | -

Genes: x, 1073, 928